KBase model GCF_001042675.1: beta-Alanine metabolism
Organism: Parascardovia denticolens DSM 10105 = JCM 12538
3 reactions.
The model file names no subsystems; reactions are grouped by the subsystem or pathway that their identifiers have in BiGG, VMH, KEGG or MetaCyc, so a group may be only a fragment of its pathway.

- L-Aspartate + H+ -> CO2 + beta-Alanine in the cytosol. L-aspartate 1-carboxy-lyase (beta-alanine-forming) (EC 4.1.1.11, 4.1.1.15), no gene assigned.
- NADH + 2 H+ + beta-Alanine -> H2O + NAD + 3-Aminopropanal in the cytosol. 3-aminopropanal:NAD+ oxidoreductase (EC 1.2.1.-, 1.2.1.19, 1.2.1.3), no gene assigned.
- NH3 + H2O2 + 3-Aminopropanal -> H2O + O2 + 1,3-Propanediamine in the cytosol. primary-amine oxidase (EC 1.4.3.21, 1.4.3.22, 1.4.3.6), no gene assigned.